Exchange and demand reactions in an organism or community that the file does not name (part 1 of 7)
Subsystem of modelKMX_PHO (edkerk/pcSecYeastSpecies), a genome-scale metabolic model of an organism or community that the file does not name. It holds 10906 reactions.

Boundary reactions, extracellular, both ways: H2O; H+; oxygen; D-glucose; ammonium; sulphate; phosphate; myo-inositol; iron; nicotinate; pyridoxine; thiamine; (R)-pantothenate; 4-aminobenzoate; 5-formyltetrahydrofolic acid; biotin; potassium; riboflavin; sodium.
Boundary reactions, extracellular, leaves the system: (R,R)-2,3-butanediol; (R)-carnitine; (R)-lactate; (R)-mevalonate; (S)-3-methyl-2-oxopentanoate; (S)-lactate; (S)-malate; 14-demethyllanosterol; 2-isopropylmalate; 2-oxoglutarate; 2-phenylethanol; 2'-deoxyadenosine; 2'-deoxyguanosine; 2'-deoxyinosine; 2'-deoxyuridine; 3-methylbutanal; 5-aminolevulinate; 7,8-diaminononanoate; 8-amino-7-oxononanoate; 9H-xanthine; adenine; adenosine 3',5'-bismonophosphate; adenosine; allantoate; allantoin; alpha-D-glucosamine 6-phosphate; alpha-D-glucose; ascorbate; beta-alanine; beta-D-fructose; beta-D-glucose; butanoic acid; butyrate; carbon dioxide; cellobiose; choline; citrate; cytidine; cytosine; D-alanine; D-arabinose; D-arginine; D-fructose; D-galactose; D-galacturonate; D-glucitol; D-gluconic acid; D-glucosamine; D-mannitol; D-mannose; D-ornithine; D-proline; D-ribose; D-xylose; decanoate; deoxycytidine; DL-glutamate; dTTP; episterol; ergosta-5,7,22,24(28)-tetraen-3beta-ol; ergosterol; ethanol; ethanolamine; ethyl acetate; fecosterol; FMN; folate; formate; fumarate; gamma-aminobutyrate; glutathione disulfide; glutathione; glycerol; glycolaldehyde; glyoxylate; guanine; guanosine; histamine; inosine; inulin; isoamyl acetate; isoamylol; isobutanol; isobutyl acetate; isobutyraldehyde; isocitrate; L-alanine; L-arabinitol; L-arabinose; L-arginine; L-asparagine; L-aspartate; L-citrulline; L-cysteine; L-glucitol; L-glutamate; L-glutamine; L-glycine; L-histidine; L-homoserine; L-isoleucine; L-leucine; L-lysine; L-methionine; L-ornithine; L-phenylalanine; L-proline; L-selenocysteine; L-serine; L-sorbose; L-threonine; L-tryptophan; L-tyrosine; L-valine; lactose; lanosterol; laurate; linoleate; maltose; melibiose; methanol; myristate; nitrate; nitric oxide; NMN; octanoate; oleate; oxaloacetate; palmitate; palmitoleate; pectin; phenethyl acetate; phenylacetaldehyde; putrescine; raffinose; ribitol; S-adenosyl-L-methionine; sn-glycero-3-phosphocholine; spermidine; spermine; starch; stearate; succinate; sucrose; sulphite; taurine; TDP; thymidine; TMP; trehalose.
Boundary reactions, extracellular, leaves the system: uracil; urea; uridine; vitamin D2; vitamin D3; xanthosine; xylitol; zymosterol; biomass; PHO_folding.
Boundary reactions, extracellular, closed by default: acetaldehyde; acetate; bicarbonate; pyridoxal; pyruvate.
Boundary reactions, cytoplasm, leaves the system: 5''''-deoxyadenosine; r 0001 1 complex; r 0001 2 complex; r 0001 3 complex; r 0002 complex; r 0003 complex; r 0004 1 complex; r 0004 2 complex; r 0005 complex; r 0006 fwd complex; r 0006 rvs complex; r 0007 1 complex; r 0007 2 complex; r 0007 3 complex; r 0007 4 complex; r 0007 5 complex; r 0008 1 complex; r 0008 2 complex; r 0008 3 complex; r 0008 4 complex; r 0008 5 complex; r 0009 1 complex; r 0009 2 complex; r 0009 3 complex; r 0009 4 complex; r 0009 5 complex; r 0010 1 complex; r 0010 2 complex; r 0010 3 complex; r 0010 4 complex; r 0010 5 complex; r 0011 1 complex; r 0011 2 complex; r 0011 3 complex; r 0011 4 complex; r 0011 5 complex; r 0011 6 complex; r 0012 1 complex; r 0012 2 complex; r 0012 3 complex; r 0012 4 complex; r 0012 5 complex; r 0012 6 complex; r 0013 1 complex; r 0013 2 complex; r 0013 3 complex; r 0013 4 complex; r 0013 5 complex; r 0013 6 complex; r 0013 7 complex; r 0014 1 complex; r 0014 2 complex; r 0014 3 complex; r 0014 4 complex; r 0014 5 complex; r 0014 6 complex; r 0014 7 complex; r 0015 complex; r 0016 complex; r 0017 complex; r 0018 complex; r 0019 complex; r 0020 fwd complex; r 0020 rvs complex; r 0021 1 fwd complex; r 0021 1 rvs complex; r 0021 2 fwd complex; r 0021 2 rvs complex; r 0021 3 fwd complex; r 0021 3 rvs complex; r 0022 fwd complex; r 0022 rvs complex; r 0023 fwd complex; r 0023 rvs complex; r 0024 1 fwd complex; r 0024 1 rvs complex; r 0024 2 fwd complex; r 0024 2 rvs complex; r 0024 3 fwd complex; r 0024 3 rvs complex; r 0024 4 fwd complex; r 0024 4 rvs complex; r 0025 complex; r 0026 fwd complex; r 0026 rvs complex; r 0027 complex; r 0028 fwd complex; r 0028 rvs complex; r 0029 1 fwd complex; r 0029 1 rvs complex; r 0029 2 fwd complex; r 0029 2 rvs complex; r 0030 fwd complex; r 0030 rvs complex; r 0031 complex; r 0032 complex; r 0033 complex; r 0034 fwd complex; r 0034 rvs complex; r 0035 1 complex; r 0035 2 complex; r 0036 1 complex; r 0036 2 complex; r 0037 1 fwd complex; r 0037 1 rvs complex; r 0037 2 fwd complex; r 0037 2 rvs complex; r 0037 3 fwd complex; r 0037 3 rvs complex; r 0038 1 fwd complex; r 0038 1 rvs complex; r 0038 2 fwd complex; r 0038 2 rvs complex; r 0038 3 fwd complex; r 0038 3 rvs complex; r 0039 complex; r 0040 1 complex; r 0040 2 complex; r 0041 1 complex; r 0041 2 complex; r 0042 complex; r 0043 complex; r 0044 complex; r 0045 1 complex; r 0045 2 complex; r 0046 fwd complex; r 0046 rvs complex; r 0047 fwd complex; r 0047 rvs complex; r 0048 1 fwd complex; r 0048 1 rvs complex; r 0048 2 fwd complex; r 0048 2 rvs complex; r 0049 1 complex; r 0049 2 complex; r 0050 1 complex; r 0050 2 complex; r 0051 1 fwd complex; r 0051 1 rvs complex; r 0051 2 fwd complex; r 0051 2 rvs complex; r 0052 fwd complex; r 0052 rvs complex; r 0053 fwd complex; r 0053 rvs complex; r 0054 complex; r 0055 complex; r 0056 1 complex; r 0056 2 complex; r 0057 1 complex.
Boundary reactions, cytoplasm, leaves the system: r 0057 2 complex; r 0057 3 complex; r 0057 4 complex; r 0058 fwd complex; r 0058 rvs complex; r 0059 fwd complex; r 0059 rvs complex; r 0060 1 fwd complex; r 0060 1 rvs complex; r 0060 2 fwd complex; r 0060 2 rvs complex; r 0061 complex; r 0062 fwd complex; r 0062 rvs complex; r 0063 fwd complex; r 0063 rvs complex; r 0064 complex; r 0065 fwd complex; r 0065 rvs complex; r 0066 fwd complex; r 0066 rvs complex; r 0067 1 complex; r 0067 2 complex; r 0068 complex; r 0069 complex; r 0070 1 fwd complex; r 0070 1 rvs complex; r 0070 2 fwd complex; r 0070 2 rvs complex; r 0070 3 fwd complex; r 0070 3 rvs complex; r 0070 4 fwd complex; r 0070 4 rvs complex; r 0070 5 fwd complex; r 0070 5 rvs complex; r 0071 complex; r 0072 fwd complex; r 0072 rvs complex; r 0073 complex; r 0074 fwd complex; r 0074 rvs complex; r 0075 fwd complex; r 0075 rvs complex; r 0076 1 complex; r 0076 2 complex; r 0077 fwd complex; r 0077 rvs complex; r 0078 fwd complex; r 0078 rvs complex; r 0079 complex; r 0080 fwd complex; r 0080 rvs complex; r 0081 complex; r 0082 fwd complex; r 0082 rvs complex; r 0083 complex; r 0084 complex; r 0085 fwd complex; r 0085 rvs complex; r 0086 fwd complex; r 0086 rvs complex; r 0087 fwd complex; r 0087 rvs complex; r 0088 1 complex; r 0088 2 complex; r 0089 1 complex; r 0089 2 complex; r 0089 3 complex; r 0090 1 fwd complex; r 0090 1 rvs complex; r 0090 2 fwd complex; r 0090 2 rvs complex; r 0091 fwd complex; r 0091 rvs complex; r 0092 fwd complex; r 0092 rvs complex; r 0093 fwd complex; r 0093 rvs complex; r 0094 complex; r 0095 complex; r 0096 complex; r 0097 complex; r 0098 complex; r 0099 fwd complex; r 0099 rvs complex; r 0100 fwd complex; r 0100 rvs complex; r 0101 complex; r 0102 fwd complex; r 0102 rvs complex; r 0103 complex; r 0104 complex; r 0105 complex; r 0106 1 complex; r 0106 2 complex; r 0106 3 complex; r 0107 complex; r 0108 complex; r 0109 1 complex; r 0109 2 complex; r 0109 3 complex; r 0110 complex; r 0111 1 complex; r 0111 2 complex; r 0111 3 complex; r 0112 1 fwd complex; r 0112 1 rvs complex; r 0112 2 fwd complex; r 0112 2 rvs complex; r 0112 3 fwd complex; r 0112 3 rvs complex; r 0113 1 fwd complex; r 0113 1 rvs complex; r 0113 2 fwd complex; r 0113 2 rvs complex; r 0113 3 fwd complex; r 0113 3 rvs complex; r 0114 complex; r 0115 fwd complex; r 0115 rvs complex; r 0117 complex; r 0118 complex; r 0119 fwd complex; r 0119 rvs complex; r 0120 1 fwd complex; r 0120 1 rvs complex; r 0120 2 fwd complex; r 0120 2 rvs complex; r 0121 1 complex; r 0121 2 complex; r 0121 3 complex; r 0122 1 complex; r 0122 2 complex; r 0123 1 complex; r 0123 2 complex; r 0123 3 complex; r 0123 4 complex; r 0124 complex; r 0125 complex; r 0126 complex; r 0127 complex; r 0128 complex; r 0129 complex; r 0130 fwd complex; r 0130 rvs complex; r 0131 fwd complex; r 0131 rvs complex; r 0132 fwd complex; r 0132 rvs complex; r 0133 1 fwd complex.
Boundary reactions, cytoplasm, leaves the system: r 0133 1 rvs complex; r 0133 2 fwd complex; r 0133 2 rvs complex; r 0134 1 complex; r 0134 2 complex; r 0135 complex; r 0136 1 fwd complex; r 0136 1 rvs complex; r 0136 2 fwd complex; r 0136 2 rvs complex; r 0137 1 fwd complex; r 0137 1 rvs complex; r 0137 2 fwd complex; r 0137 2 rvs complex; r 0138 1 fwd complex; r 0138 1 rvs complex; r 0138 2 fwd complex; r 0138 2 rvs complex; r 0139 1 fwd complex; r 0139 1 rvs complex; r 0139 2 fwd complex; r 0139 2 rvs complex; r 0140 complex; r 0141 1 fwd complex; r 0141 1 rvs complex; r 0141 2 fwd complex; r 0141 2 rvs complex; r 0142 1 fwd complex; r 0142 1 rvs complex; r 0142 2 fwd complex; r 0142 2 rvs complex; r 0143 1 fwd complex; r 0143 1 rvs complex; r 0143 2 fwd complex; r 0143 2 rvs complex; r 0144 1 complex; r 0144 2 complex; r 0145 complex; r 0146 complex; r 0147 1 complex; r 0147 2 complex; r 0148 1 complex; r 0148 2 complex; r 0148 3 complex; r 0149 complex; r 0150 1 complex; r 0150 2 complex; r 0151 1 fwd complex; r 0151 1 rvs complex; r 0151 2 fwd complex; r 0151 2 rvs complex; r 0152 complex; r 0153 1 complex; r 0153 2 complex; r 0153 3 complex; r 0154 fwd complex; r 0154 rvs complex; r 0155 complex; r 0156 fwd complex; r 0156 rvs complex; r 0157 fwd complex; r 0157 rvs complex; r 0158 fwd complex; r 0158 rvs complex; r 0159 fwd complex; r 0159 rvs complex; r 0160 complex; r 0161 1 complex; r 0161 2 complex; r 0162 complex; r 0163 1 complex; r 0163 2 complex; r 0164 complex; r 0165 fwd complex; r 0165 rvs complex; r 0166 1 fwd complex; r 0166 1 rvs complex; r 0166 2 fwd complex; r 0166 2 rvs complex; r 0166 3 fwd complex; r 0166 3 rvs complex; r 0166 4 fwd complex; r 0166 4 rvs complex; r 0167 1 fwd complex; r 0167 1 rvs complex; r 0167 2 fwd complex; r 0167 2 rvs complex; r 0168 1 fwd complex; r 0168 1 rvs complex; r 0168 2 fwd complex; r 0168 2 rvs complex; r 0169 1 complex; r 0169 2 complex; r 0169 3 complex; r 0170 1 complex; r 0170 2 complex; r 0170 3 complex; r 0171 fwd complex; r 0171 rvs complex; r 0172 complex; r 0173 complex; r 0174 fwd complex; r 0174 rvs complex; r 0175 1 complex; r 0175 10 complex; r 0175 11 complex; r 0175 2 complex; r 0175 3 complex; r 0175 4 complex; r 0175 5 complex; r 0175 6 complex; r 0175 7 complex; r 0175 8 complex; r 0175 9 complex; r 0176 1 complex; r 0176 2 complex; r 0177 1 complex; r 0177 10 complex; r 0177 2 complex; r 0177 3 complex; r 0177 4 complex; r 0177 5 complex; r 0177 6 complex; r 0177 7 complex; r 0177 8 complex; r 0177 9 complex; r 0178 fwd complex; r 0178 rvs complex; r 0179 1 complex; r 0179 2 complex; r 0180 1 complex; r 0180 2 complex; r 0181 1 complex; r 0181 2 complex; r 0182 fwd complex; r 0182 rvs complex; r 0183 1 fwd complex; r 0183 1 rvs complex; r 0183 2 fwd complex; r 0183 2 rvs complex; r 0184 fwd complex; r 0184 rvs complex; r 0185 1 complex; r 0185 2 complex; r 0186 1 complex; r 0186 2 complex; r 0187 1 complex; r 0187 2 complex; r 0188 1 complex; r 0188 2 complex.
Boundary reactions, cytoplasm, leaves the system: r 0189 1 complex; r 0189 2 complex; r 0190 1 complex; r 0190 2 complex; r 0191 1 complex; r 0191 2 complex; r 0192 1 fwd complex; r 0192 1 rvs complex; r 0192 2 fwd complex; r 0192 2 rvs complex; r 0192 3 fwd complex; r 0192 3 rvs complex; r 0193 1 fwd complex; r 0193 1 rvs complex; r 0193 2 fwd complex; r 0193 2 rvs complex; r 0194 complex; r 0195 complex; r 0197 complex; r 0198 complex; r 0199 complex; r 0200 fwd complex; r 0200 rvs complex; r 0201 fwd complex; r 0201 rvs complex; r 0202 fwd complex; r 0202 rvs complex; r 0203 fwd complex; r 0203 rvs complex; r 0204 fwd complex; r 0204 rvs complex; r 0205 fwd complex; r 0205 rvs complex; r 0206 1 fwd complex; r 0206 1 rvs complex; r 0206 2 fwd complex; r 0206 2 rvs complex; r 0207 1 fwd complex; r 0207 1 rvs complex; r 0207 2 fwd complex; r 0207 2 rvs complex; r 0208 fwd complex; r 0208 rvs complex; r 0209 fwd complex; r 0209 rvs complex; r 0210 fwd complex; r 0210 rvs complex; r 0211 fwd complex; r 0211 rvs complex; r 0212 1 fwd complex; r 0212 1 rvs complex; r 0212 2 fwd complex; r 0212 2 rvs complex; r 0213 fwd complex; r 0213 rvs complex; r 0214 1 fwd complex; r 0214 1 rvs complex; r 0214 2 fwd complex; r 0214 2 rvs complex; r 0215 1 fwd complex; r 0215 1 rvs complex; r 0215 2 fwd complex; r 0215 2 rvs complex; r 0216 1 fwd complex; r 0216 1 rvs complex; r 0216 2 fwd complex; r 0216 2 rvs complex; r 0217 1 fwd complex; r 0217 1 rvs complex; r 0217 2 fwd complex; r 0217 2 rvs complex; r 0218 1 fwd complex; r 0218 1 rvs complex; r 0218 2 fwd complex; r 0218 2 rvs complex; r 0219 1 fwd complex; r 0219 1 rvs complex; r 0219 2 fwd complex; r 0219 2 rvs complex; r 0220 1 fwd complex; r 0220 1 rvs complex; r 0220 2 fwd complex; r 0220 2 rvs complex; r 0221 1 fwd complex; r 0221 1 rvs complex; r 0221 2 fwd complex; r 0221 2 rvs complex; r 0222 1 fwd complex; r 0222 1 rvs complex; r 0222 2 fwd complex; r 0222 2 rvs complex; r 0223 1 fwd complex; r 0223 1 rvs complex; r 0223 2 fwd complex; r 0223 2 rvs complex; r 0224 1 fwd complex; r 0224 1 rvs complex; r 0224 2 fwd complex; r 0224 2 rvs complex; r 0225 1 fwd complex; r 0225 1 rvs complex; r 0225 2 fwd complex; r 0225 2 rvs complex; r 0226 1 fwd complex; r 0226 1 rvs complex; r 0226 2 fwd complex; r 0226 2 rvs complex; r 0227 fwd complex; r 0227 rvs complex; r 0228 fwd complex; r 0228 rvs complex; r 0229 1 complex; r 0229 2 complex; r 0229 3 complex; r 0230 1 complex; r 0230 2 complex; r 0230 3 complex; r 0231 1 fwd complex; r 0231 1 rvs complex; r 0231 2 fwd complex; r 0231 2 rvs complex; r 0232 1 fwd complex; r 0232 1 rvs complex; r 0232 2 fwd complex; r 0232 2 rvs complex; r 0233 1 fwd complex; r 0233 1 rvs complex; r 0233 2 fwd complex; r 0233 2 rvs complex; r 0234 1 fwd complex; r 0234 1 rvs complex; r 0234 2 fwd complex; r 0234 2 rvs complex; r 0235 1 fwd complex; r 0235 1 rvs complex; r 0235 2 fwd complex; r 0235 2 rvs complex; r 0236 fwd complex; r 0236 rvs complex; r 0237 fwd complex; r 0237 rvs complex; r 0238 1 complex; r 0238 2 complex; r 0238 3 complex; r 0239 1 fwd complex; r 0239 1 rvs complex; r 0239 2 fwd complex; r 0239 2 rvs complex; r 0240 1 fwd complex; r 0240 1 rvs complex.
Boundary reactions, cytoplasm, leaves the system: r 0240 2 fwd complex; r 0240 2 rvs complex; r 0241 fwd complex; r 0241 rvs complex; r 0242 fwd complex; r 0242 rvs complex; r 0243 1 complex; r 0243 2 complex; r 0243 3 complex; r 0244 1 fwd complex; r 0244 1 rvs complex; r 0244 2 fwd complex; r 0244 2 rvs complex; r 0245 1 fwd complex; r 0245 1 rvs complex; r 0245 2 fwd complex; r 0245 2 rvs complex; r 0246 fwd complex; r 0246 rvs complex; r 0247 fwd complex; r 0247 rvs complex; r 0248 1 complex; r 0248 2 complex; r 0248 3 complex; r 0249 1 fwd complex; r 0249 1 rvs complex; r 0249 2 fwd complex; r 0249 2 rvs complex; r 0250 1 fwd complex; r 0250 1 rvs complex; r 0250 2 fwd complex; r 0250 2 rvs complex; r 0251 1 fwd complex; r 0251 1 rvs complex; r 0251 2 fwd complex; r 0251 2 rvs complex; r 0252 1 fwd complex; r 0252 1 rvs complex; r 0252 2 fwd complex; r 0252 2 rvs complex; r 0253 fwd complex; r 0253 rvs complex; r 0254 fwd complex; r 0254 rvs complex; r 0255 1 complex; r 0255 2 complex; r 0255 3 complex; r 0256 1 fwd complex; r 0256 1 rvs complex; r 0256 2 fwd complex; r 0256 2 rvs complex; r 0257 1 fwd complex; r 0257 1 rvs complex; r 0257 2 fwd complex; r 0257 2 rvs complex; r 0258 fwd complex; r 0258 rvs complex; r 0259 fwd complex; r 0259 rvs complex; r 0260 1 complex; r 0260 2 complex; r 0261 complex; r 0263 complex; r 0264 complex; r 0265 complex; r 0266 fwd complex; r 0266 rvs complex; r 0268 complex; r 0269 complex; r 0270 complex; r 0271 complex; r 0272 fwd complex; r 0272 rvs complex; r 0273 fwd complex; r 0273 rvs complex; r 0274 fwd complex; r 0274 rvs complex; r 0275 complex; r 0276 fwd complex; r 0276 rvs complex; r 0277 fwd complex; r 0277 rvs complex; r 0278 fwd complex; r 0278 rvs complex; r 0279 fwd complex; r 0279 rvs complex; r 0280 1 fwd complex; r 0280 1 rvs complex; r 0280 2 fwd complex; r 0280 2 rvs complex; r 0281 1 fwd complex; r 0281 1 rvs complex; r 0281 2 fwd complex; r 0281 2 rvs complex; r 0282 fwd complex; r 0282 rvs complex; r 0283 fwd complex; r 0283 rvs complex; r 0284 1 fwd complex; r 0284 1 rvs complex; r 0284 2 fwd complex; r 0284 2 rvs complex; r 0285 fwd complex; r 0285 rvs complex; r 0286 fwd complex; r 0286 rvs complex; r 0287 1 fwd complex; r 0287 1 rvs complex; r 0287 2 fwd complex; r 0287 2 rvs complex; r 0288 1 fwd complex; r 0288 1 rvs complex; r 0288 2 fwd complex; r 0288 2 rvs complex; r 0289 1 fwd complex; r 0289 1 rvs complex; r 0289 2 fwd complex; r 0289 2 rvs complex; r 0290 1 fwd complex; r 0290 1 rvs complex; r 0290 2 fwd complex; r 0290 2 rvs complex; r 0291 fwd complex; r 0291 rvs complex; r 0292 fwd complex; r 0292 rvs complex; r 0293 1 fwd complex; r 0293 1 rvs complex; r 0293 2 fwd complex; r 0293 2 rvs complex; r 0294 1 fwd complex; r 0294 1 rvs complex; r 0294 2 fwd complex; r 0294 2 rvs complex; r 0295 fwd complex; r 0295 rvs complex; r 0296 fwd complex; r 0296 rvs complex; r 0297 1 fwd complex; r 0297 1 rvs complex; r 0297 2 fwd complex; r 0297 2 rvs complex; r 0298 1 fwd complex; r 0298 1 rvs complex; r 0298 2 fwd complex; r 0298 2 rvs complex; r 0299 fwd complex; r 0299 rvs complex; r 0300 fwd complex; r 0300 rvs complex.
Boundary reactions, cytoplasm, leaves the system: r 0301 fwd complex; r 0301 rvs complex; r 0302 fwd complex; r 0302 rvs complex; r 0303 fwd complex; r 0303 rvs complex; r 0304 fwd complex; r 0304 rvs complex; r 0305 fwd complex; r 0305 rvs complex; r 0306 fwd complex; r 0306 rvs complex; r 0307 fwd complex; r 0307 rvs complex; r 0308 fwd complex; r 0308 rvs complex; r 0309 fwd complex; r 0309 rvs complex; r 0310 fwd complex; r 0310 rvs complex; r 0311 complex; r 0312 complex; r 0313 complex; r 0314 complex; r 0315 complex; r 0316 complex; r 0317 complex; r 0318 complex; r 0319 complex; r 0320 complex; r 0321 complex; r 0322 complex; r 0323 complex; r 0324 complex; r 0325 complex; r 0326 complex; r 0327 complex; r 0329 complex; r 0330 complex; r 0331 1 fwd complex; r 0331 1 rvs complex; r 0331 2 fwd complex; r 0331 2 rvs complex; r 0332 fwd complex; r 0332 rvs complex; r 0333 complex; r 0334 complex; r 0335 1 fwd complex; r 0335 1 rvs complex; r 0335 2 fwd complex; r 0335 2 rvs complex; r 0336 1 fwd complex; r 0336 1 rvs complex; r 0336 2 fwd complex; r 0336 2 rvs complex; r 0336 3 fwd complex; r 0336 3 rvs complex; r 0336 4 fwd complex; r 0336 4 rvs complex; r 0337 complex; r 0338 complex; r 0339 complex; r 0340 complex; r 0341 complex; r 0342 1 complex; r 0342 2 complex; r 0343 complex; r 0344 1 fwd complex; r 0344 1 rvs complex; r 0344 2 fwd complex; r 0344 2 rvs complex; r 0345 1 complex; r 0345 2 complex; r 0345 3 complex; r 0345 4 complex; r 0345 5 complex; r 0345 6 complex; r 0346 complex; r 0347 complex; r 0348 1 complex; r 0348 2 complex; r 0348 3 complex; r 0349 1 complex; r 0349 2 complex; r 0349 3 complex; r 0349 4 complex; r 0349 5 complex; r 0349 6 complex; r 0349 7 complex; r 0349 8 complex; r 0350 complex; r 0351 1 complex; r 0351 2 complex; r 0351 3 complex; r 0351 4 complex; r 0351 5 complex; r 0351 6 complex; r 0351 7 complex; r 0351 8 complex; r 0352 complex; r 0353 fwd complex; r 0353 rvs complex; r 0354 fwd complex; r 0354 rvs complex; r 0355 complex; r 0356 complex; r 0357 1 complex; r 0357 2 complex; r 0358 complex; r 0359 1 complex; r 0359 2 complex; r 0360 complex; r 0361 1 complex; r 0361 2 complex; r 0362 complex; r 0363 complex; r 0364 complex; r 0365 1 fwd complex; r 0365 1 rvs complex; r 0365 2 fwd complex; r 0365 2 rvs complex; r 0366 complex; r 0367 complex; r 0368 complex; r 0369 complex; r 0370 complex; r 0371 complex; r 0372 complex; r 0373 1 complex; r 0373 2 complex; r 0374 1 complex; r 0374 2 complex; r 0375 1 complex; r 0375 2 complex; r 0376 complex; r 0377 1 complex; r 0377 2 complex; r 0377 3 complex; r 0378 complex; r 0379 1 complex; r 0379 2 complex; r 0379 3 complex; r 0380 1 complex; r 0380 2 complex; r 0380 3 complex; r 0381 complex; r 0382 1 complex; r 0382 2 complex; r 0383 fwd complex; r 0383 rvs complex.
Boundary reactions, cytoplasm, leaves the system: r 0384 1 fwd complex; r 0384 1 rvs complex; r 0384 2 fwd complex; r 0384 2 rvs complex; r 0385 1 fwd complex; r 0385 1 rvs complex; r 0385 2 fwd complex; r 0385 2 rvs complex; r 0386 fwd complex; r 0386 rvs complex; r 0387 complex; r 0388 complex; r 0389 fwd complex; r 0389 rvs complex; r 0390 fwd complex; r 0390 rvs complex; r 0391 fwd complex; r 0391 rvs complex; r 0392 fwd complex; r 0392 rvs complex; r 0393 1 complex; r 0393 2 complex; r 0394 complex; r 0395 complex; r 0396 complex; r 0397 complex; r 0398 complex; r 0399 complex; r 0400 1 complex; r 0400 2 complex; r 0401 complex; r 0402 1 complex; r 0402 2 complex; r 0403 complex; r 0404 1 complex; r 0404 2 complex; r 0404 3 complex; r 0404 4 complex; r 0405 1 complex; r 0405 2 complex; r 0405 3 complex; r 0406 1 complex; r 0406 2 complex; r 0406 3 complex; r 0407 complex; r 0408 complex; r 0409 complex; r 0410 complex; r 0411 complex; r 0412 fwd complex; r 0412 rvs complex; r 0413 fwd complex; r 0413 rvs complex; r 0414 1 complex; r 0414 2 complex; r 0415 1 complex; r 0415 2 complex; r 0416 fwd complex; r 0416 rvs complex; r 0417 1 fwd complex; r 0417 1 rvs complex; r 0417 2 fwd complex; r 0417 2 rvs complex; r 0418 fwd complex; r 0418 rvs complex; r 0419 1 fwd complex; r 0419 1 rvs complex; r 0419 2 fwd complex; r 0419 2 rvs complex; r 0420 fwd complex; r 0420 rvs complex; r 0421 1 fwd complex; r 0421 1 rvs complex; r 0421 2 fwd complex; r 0421 2 rvs complex; r 0422 complex; r 0423 1 complex; r 0423 2 complex; r 0424 1 complex; r 0424 2 complex; r 0424 3 complex; r 0425 complex; r 0426 complex; r 0427 fwd complex; r 0427 rvs complex; r 0428 fwd complex; r 0428 rvs complex; r 0429 fwd complex; r 0429 rvs complex; r 0430 fwd complex; r 0430 rvs complex; r 0431 fwd complex; r 0431 rvs complex; r 0432 complex; r 0433 fwd complex; r 0433 rvs complex; r 0434 fwd complex; r 0434 rvs complex; r 0435 fwd complex; r 0435 rvs complex; r 0436 fwd complex; r 0436 rvs complex; r 0437 fwd complex; r 0437 rvs complex; r 0438 fwd complex; r 0438 rvs complex; r 0440 1 complex; r 0440 2 complex; r 0440 3 complex; r 0440 4 complex; r 0440 5 complex; r 0440 6 complex; r 0440 7 complex; r 0441 1 complex; r 0441 2 complex; r 0442 complex; r 0443 complex; r 0444 complex; r 0445 complex; r 0446 1 complex; r 0446 2 complex; r 0447 complex; r 0448 1 complex; r 0448 2 complex; r 0449 1 complex; r 0449 2 complex; r 0450 1 complex; r 0450 2 complex; r 0450 3 complex; r 0451 1 complex; r 0451 2 complex; r 0452 1 complex; r 0452 2 complex; r 0453 fwd complex; r 0453 rvs complex; r 0454 complex; r 0455 1 complex; r 0455 2 complex; r 0455 3 complex; r 0455 4 complex; r 0455 5 complex; r 0455 6 complex; r 0455 7 complex; r 0455 8 complex; r 0455 9 complex; r 0456 1 complex; r 0456 2 complex; r 0456 3 complex; r 0457 complex; r 0458 complex.
Boundary reactions, cytoplasm, leaves the system: r 0459 complex; r 0460 complex; r 0461 complex; r 0462 complex; r 0463 complex; r 0464 1 complex; r 0464 2 complex; r 0464 3 complex; r 0465 1 complex; r 0465 2 complex; r 0466 complex; r 0467 complex; r 0468 complex; r 0469 1 complex; r 0469 2 complex; r 0470 fwd complex; r 0470 rvs complex; r 0471 fwd complex; r 0471 rvs complex; r 0472 1 complex; r 0472 2 complex; r 0473 complex; r 0474 1 complex; r 0474 2 complex; r 0475 1 complex; r 0475 2 complex; r 0475 3 complex; r 0476 complex; r 0477 complex; r 0478 1 complex; r 0478 2 complex; r 0479 complex; r 0480 1 fwd complex; r 0480 1 rvs complex; r 0480 2 fwd complex; r 0480 2 rvs complex; r 0480 3 fwd complex; r 0480 3 rvs complex; r 0481 1 complex; r 0481 2 complex; r 0482 fwd complex; r 0482 rvs complex; r 0483 complex; r 0484 complex; r 0485 1 complex; r 0485 2 complex; r 0485 3 complex; r 0486 fwd complex; r 0486 rvs complex; r 0487 1 complex; r 0487 2 complex; r 0488 complex; r 0489 complex; r 0490 complex; r 0491 1 complex; r 0491 2 complex; r 0492 complex; r 0493 1 complex; r 0493 2 complex; r 0494 complex; r 0495 complex; r 0496 complex; r 0497 fwd complex; r 0497 rvs complex; r 0498 1 complex; r 0498 2 complex; r 0499 complex; r 0500 1 complex; r 0500 2 complex; r 0501 1 complex; r 0501 2 complex; r 0501 3 complex; r 0502 complex; r 0503 complex; r 0504 1 complex; r 0504 2 complex; r 0504 3 complex; r 0505 complex; r 0506 complex; r 0507 complex; r 0508 1 complex; r 0508 2 complex; r 0509 complex; r 0510 complex; r 0511 fwd complex; r 0511 rvs complex; r 0512 complex; r 0513 complex; r 0514 fwd complex; r 0514 rvs complex; r 0515 fwd complex; r 0515 rvs complex; r 0516 complex; r 0517 complex; r 0518 1 complex; r 0518 2 complex; r 0519 fwd complex; r 0519 rvs complex; r 0520 fwd complex; r 0520 rvs complex; r 0521 complex; r 0522 complex; r 0523 complex; r 0524 complex; r 0525 1 complex; r 0525 2 complex; r 0526 1 complex; r 0526 2 complex; r 0527 complex; r 0528 1 complex; r 0528 2 complex; r 0529 1 complex; r 0529 2 complex; r 0530 complex; r 0531 complex; r 0532 complex; r 0533 1 complex; r 0533 2 complex; r 0534 1 complex; r 0534 2 complex; r 0535 1 complex; r 0535 2 complex; r 0535 3 complex; r 0536 1 complex; r 0536 2 complex; r 0537 1 complex; r 0537 2 complex; r 0538 1 complex; r 0538 2 complex; r 0539 complex; r 0540 complex; r 0541 1 complex; r 0541 2 complex; r 0542 1 complex; r 0542 2 complex; r 0543 1 complex; r 0543 2 complex; r 0544 complex; r 0545 complex; r 0546 1 complex; r 0546 2 complex; r 0546 3 complex; r 0547 1 complex; r 0547 2 complex; r 0548 1 complex; r 0548 2 complex; r 0549 1 complex; r 0549 2 complex; r 0550 complex; r 0551 1 complex.
Boundary reactions, cytoplasm, leaves the system: r 0551 2 complex; r 0552 fwd complex; r 0552 rvs complex; r 0553 complex; r 0554 1 fwd complex; r 0554 1 rvs complex; r 0554 2 fwd complex; r 0554 2 rvs complex; r 0555 1 fwd complex; r 0555 1 rvs complex; r 0555 2 fwd complex; r 0555 2 rvs complex; r 0556 complex; r 0557 1 complex; r 0557 2 complex; r 0558 1 fwd complex; r 0558 1 rvs complex; r 0558 2 fwd complex; r 0558 2 rvs complex; r 0558 3 fwd complex; r 0558 3 rvs complex; r 0558 4 fwd complex; r 0558 4 rvs complex; r 0559 1 complex; r 0559 2 complex; r 0560 complex; r 0561 complex; r 0562 fwd complex; r 0562 rvs complex; r 0563 1 complex; r 0563 2 complex; r 0563 3 complex; r 0564 1 complex; r 0564 2 complex; r 0565 complex; r 0566 complex; r 0567 complex; r 0568 complex; r 0569 complex; r 0570 1 complex; r 0570 2 complex; r 0571 1 complex; r 0571 2 complex; r 0572 complex; r 0573 complex; r 0574 complex; r 0575 1 complex; r 0575 2 complex; r 0576 fwd complex; r 0576 rvs complex; r 0577 1 complex; r 0577 2 complex; r 0578 1 complex; r 0578 2 complex; r 0579 1 complex; r 0579 2 complex; r 0580 1 complex; r 0580 2 complex; r 0581 complex; r 0582 complex; r 0583 fwd complex; r 0583 rvs complex; r 0584 fwd complex; r 0584 rvs complex; r 0585 complex; r 0586 1 complex; r 0586 2 complex; r 0587 complex; r 0588 complex; r 0589 1 complex; r 0589 2 complex; r 0589 3 complex; r 0589 4 complex; r 0589 5 complex; r 0590 complex; r 0591 1 fwd complex; r 0591 1 rvs complex; r 0591 2 fwd complex; r 0591 2 rvs complex; r 0592 1 fwd complex; r 0592 1 rvs complex; r 0592 2 fwd complex; r 0592 2 rvs complex; r 0593 fwd complex; r 0593 rvs complex; r 0594 1 complex; r 0594 2 complex; r 0595 complex; r 0596 1 complex; r 0596 2 complex; r 0597 complex; r 0598 complex; r 0599 1 complex; r 0599 2 complex; r 0600 1 complex; r 0600 2 complex; r 0601 1 complex; r 0601 2 complex; r 0602 1 complex; r 0602 2 complex; r 0603 complex; r 0604 complex; r 0605 1 fwd complex; r 0605 1 rvs complex; r 0605 2 fwd complex; r 0605 2 rvs complex; r 0605 3 fwd complex; r 0605 3 rvs complex; r 0606 complex; r 0607 complex; r 0608 complex; r 0609 1 fwd complex; r 0609 1 rvs complex; r 0609 2 fwd complex; r 0609 2 rvs complex; r 0609 3 fwd complex; r 0609 3 rvs complex; r 0610 1 complex; r 0610 2 complex; r 0610 3 complex; r 0611 complex; r 0612 complex; r 0613 complex; r 0614 1 fwd complex; r 0614 1 rvs complex; r 0614 2 fwd complex; r 0614 2 rvs complex; r 0615 complex; r 0616 1 fwd complex; r 0616 1 rvs complex; r 0616 2 fwd complex; r 0616 2 rvs complex; r 0617 1 fwd complex; r 0617 1 rvs complex; r 0617 2 fwd complex; r 0617 2 rvs complex; r 0618 complex; r 0619 complex; r 0620 1 complex; r 0620 2 complex; r 0621 complex; r 0622 fwd complex; r 0622 rvs complex; r 0623 fwd complex; r 0623 rvs complex; r 0624 fwd complex; r 0624 rvs complex; r 0625 complex; r 0626 complex; r 0627 complex.
Boundary reactions, cytoplasm, leaves the system: r 0628 fwd complex; r 0628 rvs complex; r 0629 fwd complex; r 0629 rvs complex; r 0630 fwd complex; r 0630 rvs complex; r 0631 fwd complex; r 0631 rvs complex; r 0632 complex; r 0633 complex; r 0634 complex; r 0635 complex; r 0636 complex; r 0637 complex; r 0638 complex; r 0639 1 fwd complex; r 0639 1 rvs complex; r 0639 2 fwd complex; r 0639 2 rvs complex; r 0640 1 fwd complex; r 0640 1 rvs complex; r 0640 2 fwd complex; r 0640 2 rvs complex; r 0640 3 fwd complex; r 0640 3 rvs complex; r 0640 4 fwd complex; r 0640 4 rvs complex; r 0640 5 fwd complex; r 0640 5 rvs complex; r 0640 6 fwd complex; r 0640 6 rvs complex; r 0640 7 fwd complex; r 0640 7 rvs complex; r 0641 1 fwd complex; r 0641 1 rvs complex; r 0641 2 fwd complex; r 0641 2 rvs complex; r 0641 3 fwd complex; r 0641 3 rvs complex; r 0641 4 fwd complex; r 0641 4 rvs complex; r 0641 5 fwd complex; r 0641 5 rvs complex; r 0641 6 fwd complex; r 0641 6 rvs complex; r 0641 7 fwd complex; r 0641 7 rvs complex; r 0642 complex; r 0643 1 fwd complex; r 0643 1 rvs complex; r 0643 2 fwd complex; r 0643 2 rvs complex; r 0644 complex; r 0645 complex; r 0646 complex; r 0648 complex; r 0649 1 fwd complex; r 0649 1 rvs complex; r 0649 2 fwd complex; r 0649 2 rvs complex; r 0649 3 fwd complex; r 0649 3 rvs complex; r 0650 1 fwd complex; r 0650 1 rvs complex; r 0650 2 fwd complex; r 0650 2 rvs complex; r 0651 1 fwd complex; r 0651 1 rvs complex; r 0651 2 fwd complex; r 0651 2 rvs complex; r 0652 1 complex; r 0652 2 complex; r 0652 3 complex; r 0653 complex; r 0654 complex; r 0655 complex; r 0656 complex; r 0657 complex; r 0658 1 complex; r 0658 2 complex; r 0659 1 complex; r 0659 2 complex; r 0660 fwd complex; r 0660 rvs complex; r 0661 1 complex; r 0661 2 complex; r 0661 3 complex; r 0662 1 fwd complex; r 0662 1 rvs complex; r 0662 2 fwd complex; r 0662 2 rvs complex; r 0663 1 complex; r 0663 2 complex; r 0664 1 complex; r 0664 2 complex; r 0665 complex; r 0666 complex; r 0667 complex; r 0668 fwd complex; r 0668 rvs complex; r 0669 1 complex; r 0669 2 complex; r 0669 3 complex; r 0670 fwd complex; r 0670 rvs complex; r 0671 fwd complex; r 0671 rvs complex; r 0672 fwd complex; r 0672 rvs complex; r 0673 fwd complex; r 0673 rvs complex; r 0674 fwd complex; r 0674 rvs complex; r 0675 fwd complex; r 0675 rvs complex; r 0676 1 fwd complex; r 0676 1 rvs complex; r 0676 2 fwd complex; r 0676 2 rvs complex; r 0677 1 fwd complex; r 0677 1 rvs complex; r 0677 2 fwd complex; r 0677 2 rvs complex; r 0678 fwd complex; r 0678 rvs complex; r 0679 fwd complex; r 0679 rvs complex; r 0680 fwd complex; r 0680 rvs complex; r 0681 fwd complex; r 0681 rvs complex; r 0682 fwd complex; r 0682 rvs complex; r 0683 fwd complex; r 0683 rvs complex; r 0684 fwd complex; r 0684 rvs complex; r 0685 fwd complex; r 0685 rvs complex; r 0686 fwd complex; r 0686 rvs complex; r 0687 fwd complex; r 0687 rvs complex; r 0688 1 fwd complex; r 0688 1 rvs complex; r 0688 2 fwd complex; r 0688 2 rvs complex; r 0689 fwd complex; r 0689 rvs complex; r 0690 fwd complex.
Boundary reactions, cytoplasm, leaves the system: r 0690 rvs complex; r 0691 1 fwd complex; r 0691 1 rvs complex; r 0691 2 fwd complex; r 0691 2 rvs complex; r 0692 complex; r 0693 1 fwd complex; r 0693 1 rvs complex; r 0693 2 fwd complex; r 0693 2 rvs complex; r 0694 complex; r 0695 complex; r 0696 complex; r 0697 complex; r 0698 1 complex; r 0698 2 complex; r 0699 1 complex; r 0699 2 complex; r 0700 complex; r 0701 1 complex; r 0701 2 complex; r 0702 1 complex; r 0702 2 complex; r 0703 fwd complex; r 0703 rvs complex; r 0704 fwd complex; r 0704 rvs complex; r 0705 fwd complex; r 0705 rvs complex; r 0706 fwd complex; r 0706 rvs complex; r 0707 complex; r 0708 fwd complex; r 0708 rvs complex; r 0709 fwd complex; r 0709 rvs complex; r 0710 complex; r 0711 fwd complex; r 0711 rvs complex; r 0712 complex; r 0713 complex; r 0714 1 complex; r 0714 2 complex; r 0715 1 complex; r 0715 2 complex; r 0716 fwd complex; r 0716 rvs complex; r 0717 fwd complex; r 0717 rvs complex; r 0718 fwd complex; r 0718 rvs complex; r 0719 complex; r 0720 fwd complex; r 0720 rvs complex; r 0721 fwd complex; r 0721 rvs complex; r 0722 complex; r 0723 fwd complex; r 0723 rvs complex; r 0724 complex; r 0725 fwd complex; r 0725 rvs complex; r 0726 fwd complex; r 0726 rvs complex; r 0727 fwd complex; r 0727 rvs complex; r 0728 complex; r 0729 1 fwd complex; r 0729 1 rvs complex; r 0729 2 fwd complex; r 0729 2 rvs complex; r 0729 3 fwd complex; r 0729 3 rvs complex; r 0729 4 fwd complex; r 0729 4 rvs complex; r 0729 5 fwd complex; r 0729 5 rvs complex; r 0729 6 fwd complex; r 0729 6 rvs complex; r 0729 7 fwd complex; r 0729 7 rvs complex; r 0730 1 fwd complex; r 0730 1 rvs complex; r 0730 2 fwd complex; r 0730 2 rvs complex; r 0730 3 fwd complex; r 0730 3 rvs complex; r 0730 4 fwd complex; r 0730 4 rvs complex; r 0730 5 fwd complex; r 0730 5 rvs complex; r 0730 6 fwd complex; r 0730 6 rvs complex; r 0730 7 fwd complex; r 0730 7 rvs complex; r 0731 1 complex; r 0731 2 complex; r 0731 3 complex; r 0731 4 complex; r 0732 1 fwd complex; r 0732 1 rvs complex; r 0732 2 fwd complex; r 0732 2 rvs complex; r 0733 fwd complex; r 0733 rvs complex; r 0734 fwd complex; r 0734 rvs complex; r 0735 complex; r 0736 complex; r 0737 complex; r 0738 1 complex; r 0738 2 complex; r 0739 complex; r 0740 complex; r 0741 complex; r 0742 complex; r 0743 complex; r 0744 1 complex; r 0744 2 complex; r 0745 fwd complex; r 0745 rvs complex; r 0746 fwd complex; r 0746 rvs complex; r 0747 complex; r 0748 complex; r 0749 complex; r 0750 1 fwd complex; r 0750 1 rvs complex; r 0750 2 fwd complex; r 0750 2 rvs complex; r 0750 3 fwd complex; r 0750 3 rvs complex; r 0750 4 fwd complex; r 0750 4 rvs complex; r 0750 5 fwd complex; r 0750 5 rvs complex; r 0751 complex; r 0752 1 complex; r 0752 2 complex; r 0752 3 complex; r 0753 1 complex; r 0753 2 complex; r 0753 3 complex; r 0753 4 complex; r 0754 complex; r 0756 complex; r 0757 fwd complex; r 0757 rvs complex; r 0758 fwd complex; r 0758 rvs complex.